# Cardiolipin Biosynthesis CL(20:4(5Z,8Z,11Z,14Z)/16:0/20:2(11Z,14Z)/16:1(9Z)) (SMP0233556)

Organism: Homo sapiens
Category: Metabolite Pathway / Metabolic

## Summary
Cardiolipin (CL) is an important component of the inner mitochondrial membrane where it constitutes about 20% of the total lipid composition. It is essential for the optimal function of numerous enzymes that are involved in mitochondrial energy metabolism (Wikipedia). Cardiolipin biosynthesis occurs mainly in the mitochondria, but there also exists an alternative synthesis route for CDP-diacylglycerol that takes place in the endoplasmic reticulum. This second route may supplement this pathway. All membrane-localized enzymes are coloured dark green in the image. First, dihydroxyacetone phosphate (or glycerone phosphate) from glycolysis is used by the cytosolic enzyme glycerol-3-phosphate dehydrogenase [NAD(+)] to synthesize sn-glycerol 3-phosphate. Second, the mitochondrial outer membrane enzyme glycerol-3-phosphate acyltransferase esterifies an acyl-group to the sn-1 position of sn-glycerol 3-phosphate to form 1-acyl-sn-glycerol 3-phosphate (lysophosphatidic acid or LPA). Third, the enzyme 1-acyl-sn-glycerol-3-phosphate acyltransferase converts LPA into phosphatidic acid (PA or 1,2-diacyl-sn-glycerol 3-phosphate) by esterifying an acyl-group to the sn-2 position of the glycerol backbone. PA is then transferred to the inner mitochondrial membrane to continue cardiolipin synthesis. Fourth, magnesium-dependent phosphatidate cytidylyltransferase catalyzes the conversion of PA into CDP-diacylglycerol. Fifth, CDP-diacylglycerol--glycerol-3-phosphate 3-phosphatidyltransferase synthesizes phosphatidylglycerophosphate (PGP). Sixth, phosphatidylglycerophosphatase and protein-tyrosine phosphatase dephosphorylates PGP to form phosphatidylglycerol (PG). Last, cardiolipin synthase catalyzes the synthesis of cardiolipin by transferring a phosphatidyl group from a second CDP-diacylglycerol to PG. It requires a divalent metal cation cofactor.

## Reactions among these elements
1. Cytidine triphosphate + PA(20:4(5Z,8Z,11Z,14Z)/16:0) => Pyrophosphate + CDP-DG(20:4(5Z,8Z,11Z,14Z)/16:0); catalyst: Phosphatidate cytidylyltransferase 2 (CDS2)
2. Dihydroxyacetone phosphate + NADH => Glycerol 3-phosphate + NAD; catalyst: Glycerol-3-phosphate dehydrogenase [NAD(+)], cytoplasmic (GPD1)
3. CDP-DG(20:4(5Z,8Z,11Z,14Z)/16:0) + Glycerol 3-phosphate => PGP(20:4(5Z,8Z,11Z,14Z)/16:0) + Cytidine monophosphate; catalyst: CDP-diacylglycerol--glycerol-3-phosphate 3-phosphatidyltransferase, mitochondrial (PGS1)
4. Arachidonyl-CoA + Glycerol 3-phosphate => Coenzyme A + LysoPA(20:4(5Z,8Z,11Z,14Z)/0:0); catalyst: Glycerol-3-phosphate acyltransferase (GPAM)

## Proteins
Glycerol-3-phosphate dehydrogenase [NAD(+)], cytoplasmic (GPD1, P21695); 1-Acyl-sn-glycerol-3-phosphate acyltransferase epsilon (AGPAT5, Q9NUQ2); Phosphatidate cytidylyltransferase 2 (CDS2, O95674); CDP-diacylglycerol--glycerol-3-phosphate 3-phosphatidyltransferase, mitochondrial (PGS1, Q32NB8); Phosphatidylglycerophosphatase and protein-tyrosine phosphatase 1 (PTPMT1, Q8WUK0); Cardiolipin synthase (CRLS1, Q9UJA2); Glycerol-3-phosphate acyltransferase

## Genes in the diagram
GPAM

## Metabolites
Arachidonyl-CoA; CDP-DG(20:4(5Z,8Z,11Z,14Z)/16:0); Coenzyme A; Cytidine monophosphate; Cytidine triphosphate; Dihydroxyacetone phosphate; Glycerol 3-phosphate; Hydrogen Ion; LysoPA(20:4(5Z,8Z,11Z,14Z)/0:0); NAD; NADH; PA(20:4(5Z,8Z,11Z,14Z)/16:0); PG(16:0/16:0); PGP(20:4(5Z,8Z,11Z,14Z)/16:0); Phosphate; Pyrophosphate; Water

## References
PMID 16678169, PMID 21173190, PMID 22409430, PMID 16460752, PMID 24549054, PMID 7772607, PMID 14702039, PMID 17974005